One subsystem of AGORA2 Staphylococcus aureus M1064, a genome-scale metabolic model of Staphylococcus aureus M1064, version 2.01: 8 reactions and 10 genes.

- L-Aspartate 4-semialdehyde + Pyruvate <=> 4-hydroxy-tetrahydrodipicolinate + H2O + H+ in the cytosol. 4-hydroxy-tetrahydrodipicolinate synthase, encoded by 1158465.3.1953.peg.
- 4-hydroxy-tetrahydrodipicolinate + H+ + NADH <=> H2O + NAD+ + 2,3,4,5-Tetrahydrodipicolinate in the cytosol. 4-hydroxy-tetrahydrodipicolinate reductase, encoded by 1158465.3.1954.peg.
- L-glutamate + H2O + H+ + 2,3,4,5-Tetrahydrodipicolinate => LL-2,6-Diaminoheptanedioate + 2-Oxoglutarate in the cytosol. L,L-diaminopimelate aminotransferase (irreversible), encoded by 1158465.3.1955.peg.
- LL-2,6-Diaminoheptanedioate <=> meso-2,6-Diaminoheptanedioate in the cytosol. diaminopimelate epimerase (EC 5.1.1.7), encoded by U5K_RS13875.
- meso-2,6-Diaminoheptanedioate + H+ => CO2 + L-lysine in the cytosol. diaminopimelate decarboxylase (EC 4.1.1.20), encoded by 1158465.3.1894_21.peg or 1158465.3.2297_21.peg.
- H+ + L-lysine => 1,5-Diaminopentane + CO2 in the cytosol. lysine decarboxylase (EC 4.1.1.18), encoded by U5K_RS08785.
- 2-Oxoglutarate + N6-Acetyl-LL-2,6-diaminoheptanedioate <=> N Acetyl L 2 amino 6 oxopimelate + L-glutamate in the cytosol. Acetyl-L,L-diaminopimelate aminotransferase (EC 2.6.1.-), encoded by 1158465.3.1080.peg or 1158465.3.1956.peg.
- H2O + N6-Acetyl-LL-2,6-diaminoheptanedioate => LL-2,6-Diaminoheptanedioate + Acetate in the cytosol. N-acetyl-L,L-diaminopimelate deacetylase irreversible, encoded by 1158465.3.1957_18.peg.

Subsystem: Lysine metabolism